One subsystem of AGORA2 Helicobacter pylori Rif2, a genome-scale metabolic model of Helicobacter pylori Rif2, version 2.01: 12 reactions and 11 genes.
Reactions are grouped by the subsystem they have in other AGORA2 strains.

reaction | equation | compartment | EC | gene rule | PMID
5-Hydroxyisourate amidohydrolase | 5-Hydroxyisourate + H2O ⇌ 5-Hydroxy-2-oxo-4-ureido-2,5-dihydro-1H-imidazole-5-carboxylate + H+ | cytoplasm | - | WP_000924910.1 or WP_000406682.1 or C730_RS01365 or C730_RS02995 | -
Adenosine Deaminase | Adenosine + H2O + H+ → Inosine + Ammonium | cytoplasm | 3.5.4.4 | WP_001155847.1 | -
Purine-Nucleoside Phosphorylase (Inosine) | Inosine + phosphate ⇌ Hypoxanthine + alpha-D-Ribose 1-phosphate | cytoplasm | 2.4.2.1, 2.4.2.15 | C730_RS06045 or WP_000187711.1 or WP_000725380.1 | -
Purine-Nucleoside Phosphorylase (Deoxyinosine) | Deoxyinosine + phosphate ⇌ 2-Deoxy-D-ribose 1-phosphate + Hypoxanthine | cytoplasm | 2.4.2.1, 2.4.2.4 | C730_RS06045 or WP_000725380.1 or WP_000187711.1 | -
Purine-Nucleoside Phosphorylase (Deoxyadenosine) | 2-deoxyadenosine + phosphate ⇌ 2-Deoxy-D-ribose 1-phosphate + Adenine | cytoplasm | 2.4.2.1 | C730_RS06045 or WP_000725380.1 or WP_000187711.1 | -
Purine-Nucleoside Phosphorylase (Deoxyguanosine) | Deoxyguanosine + phosphate ⇌ 2-Deoxy-D-ribose 1-phosphate + Guanine | cytoplasm | 2.4.2.1, 2.4.2.4 | C730_RS06045 or WP_000187711.1 or WP_000725380.1 | -
Guanine Deaminase | Guanine + H2O + H+ → Ammonium + Xanthine | cytoplasm | 3.5.4.3 | WP_001155847.1 | -
Xanthine phosphoribosyltransferase, reversible | Diphosphate + Xanthosine 5-phosphate ⇌ 5-Phospho-alpha-D-ribose 1-diphosphate + Xanthine | cytoplasm | 2.4.2.22, 2.4.2.8 | C730_RS03730 | -
Purine-Nucleoside Phosphorylase (Guanosine) | Guanosine + phosphate ⇌ Guanine + alpha-D-Ribose 1-phosphate | cytoplasm | 2.4.2.1, 2.4.2.15 | C730_RS06045 or WP_000187711.1 or WP_000725380.1 | -
Purine nucleoside:orthophosphate ribosyltransferase | Nebularine + phosphate ⇌ Purine + alpha-D-Ribose 1-phosphate | cytoplasm | - | WP_000187711.1 or WP_000725380.1 | -
5-Ureido-4-imidazole carboxylate hydrolase | 5-Ureido-4-imidazole carboxylate + H2O + 2 H+ ⇌ 4-Amino-5-imidazolecarboxylic acid + CO2 + Ammonium | cytoplasm | - | WP_000827275.1 or C730_RS00260 | -
Ureidoglycine aminohydrolase | H2O + Ureidoglycine ⇌ Ammonium + (-)-Ureidoglycolate | cytoplasm | 3.5.3.26 | C730_RS00260 or WP_000827275.1 | -

Subsystem: Purine catabolism